Cardiolipin Biosynthesis CL(15:0/16:1(11Z)/16:1(11Z)/23:1(11Z)) (PW011761)

Organism: Saccharomyces cerevisiae S288C
Source: YMDB

Proteins
Probable 1-acyl-sn-glycerol-3-phosphate acyltransferase (SLC1, YDL052C, P33333); Glycerol-3-phosphate O-acyltransferase 1 (GPT1, YBL011W, P32784); Glycerol-3-phosphate O-acyltransferase 2 (GPT2, YKR067W, P36148); Lysophospholipid acyltransferase (ALE1, YOR175C, Q08548); CDP-diacylglycerol--glycerol-3-phosphate 3-phosphatidyltransferase (PGS1, YCL004W, P25578); Phosphatidate cytidylyltransferase (CDS1, YBR029C, P38221); Cardiolipin synthase (CRD1, YDL142C, Q07560); Lipase 5 (TGL5, YOR081C, Q12043); Lipase 4 (TGL4, YKR089C, P36165); Phosphatidylglycerophosphatase GEP4, mitochondrial (GEP4, YHR100C, P38812); Taz1p (N1NWI7); Cld1p (N1P9W4); Mitochondrial distribution and morphology protein 35 (MDM35, YKL053C-A, O60200); Mitochondrial distribution and morphology protein 10 (MDM10, YAL010C, P18409); Maintenance of mitochondrial morphology protein 1 (MMM1, YLL006W, P41800); Mitochondrial distribution and morphology protein 34 (MDM34, YGL219C, P53083); Phosphatidate cytidylyltransferase, mitochondrial (TAM41, YGR046W, P53230); Protein UPS1, mitochondrial (UPS1, YLR193C, Q05776); Lysophosphatidic acid:oleoyl-CoA acyltransferase 1 (LOA1, YPR139C, Q06508); Mitochondrial distribution and morphology protein 12 (MDM12, YOL009C, Q92328)

Metabolites
Coenzyme A; Glycerol 3-phosphate; Pyrophosphate; LPA(16:0/0:0); Cytidine triphosphate; Palmityl-CoA; Dihydroxyacetone phosphate; Cytidine monophosphate; NADPH; NADP; hexadec-2-enoyl-CoA; palmitoyl-CoA; hydron; water; phosphate; PA(16:0/16:1(9Z)); CL(15:0/16:1(11Z)/16:1(11Z)/23:1(11Z)); 1-MLCL(0:0/16:0/16:0/16:0); 2-MLCL(16:0/16:0/16:0/0:0); CDP-DG(15:0/16:1(11Z)); CDP-DG(16:1(11Z)/23:1(11Z)); PA(15:0/16:1(11Z)); PGP(15:0/16:1(11Z)); PG(15:0/16:1(11Z)); Glycerone phosphate

Reactions of these enzymes among the pathway's metabolites
1. PA(15:0/16:1(11Z)) + Hydrogen Ion + Cytidine triphosphate => Pyrophosphate + CDP-DG(15:0/16:1(11Z)); enzyme: Phosphatidate cytidylyltransferase (CDS1), Phosphatidate cytidylyltransferase, mitochondrial (TAM41)
2. CDP-DG(15:0/16:1(11Z)) + Glycerol 3-phosphate => PGP(15:0/16:1(11Z)) + Hydrogen Ion + Cytidine monophosphate; enzyme: CDP-diacylglycerol--glycerol-3-phosphate 3-phosphatidyltransferase (PGS1)
3. PGP(15:0/16:1(11Z)) + Water => Phosphate + PG(15:0/16:1(11Z)); enzyme: Phosphatidylglycerophosphatase GEP4, mitochondrial (GEP4)
4. PG(15:0/16:1(11Z)) + CDP-DG(16:1(11Z)/23:1(11Z)) => Cytidine monophosphate + Hydrogen Ion + CL(15:0/16:1(11Z)/16:1(11Z)/23:1(11Z)); enzyme: Cardiolipin synthase (CRD1)
5. CL(15:0/16:1(11Z)/16:1(11Z)/23:1(11Z)) => 1-MLCL(0:0/16:0/16:0/16:0); enzyme: Cld1p (N1P9W4)
6. 2-MLCL(16:0/16:0/16:0/0:0) => CL(15:0/16:1(11Z)/16:1(11Z)/23:1(11Z)); enzyme: Taz1p (N1NWI7)